Pseudomonas_SEED_model (YongNie-PKU/GSMM-models): alpha-Linolenic acid metabolism
Organism: an organism or community that the file does not name
3 reactions and 3 genes.
The model file names no subsystems; reactions are grouped by the subsystem or pathway that their identifiers have in BiGG, VMH, KEGG or MetaCyc, so a group may be only a fragment of its pathway.

- NAD + 3-Hydroxy-OPC8-CoA <-> NADH + H+ + 3-Oxo-OPC8-CoA in the cytosol_0. rxn07680 (EC 1.1.1.211, 1.1.1.35), encoded by QKJ35047.1 or QKJ33761.1 or QKJ36755.1.
- NAD + 3-Hydroxy-OPC4-CoA <-> NADH + H+ + 3-Oxo-OPC4-CoA in the cytosol_0. rxn07688 (EC 1.1.1.211, 1.1.1.35), encoded by QKJ36755.1 or QKJ33761.1 or QKJ35047.1.
- NAD + 3-Hydroxy-OPC6-CoA <-> NADH + H+ + 3-Oxo-OPC6-CoA in the cytosol_0. rxn07684 (EC 1.1.1.211, 1.1.1.35), encoded by QKJ33761.1 or QKJ35047.1 or QKJ36755.1.

Genes: QKJ35047.1, QKJ33761.1, QKJ36755.1